One subsystem of AGORA2 Cutibacterium acnes HL036PA2, a genome-scale metabolic model of Cutibacterium acnes HL036PA2, version 2.01: 21 reactions and 26 genes.

1. aldehyde dehydrogenase (aminoacetaldehyde, nad[c]), EC 1.2.1.3
   Aminoacetaldehyde + H2O + NAD+ <-> Glycine + 2 H+ + NADH  (cytosol)
   Genes: WP_002516030.1

2. (R)-Acetoin racemase
   (R)-Acetoin <-> (S)-Acetoin  (cytosol)
   Genes: HMPREF9605_RS03435 or WP_002516775.1

3. 2-Oxogluterate synthase, EC 1.2.4.2, 1.8.1.4, 2.3.1.61
   CO2 + NADH + Succinyl-CoA -> 2-Oxoglutarate + CoA + NAD+  (cytosol)
   Genes: HMPREF9605_RS03735 or HMPREF9605_RS03735

4. alcohol dehydrogenase (glycerol), EC 1.1.1.1
   D-Glyceraldehyde + H+ + NADH <-> Glycerol + NAD+  (cytosol)
   Genes: WP_002515577.1 or HMPREF9605_RS10575 or HMPREF9605_RS02815 or WP_002529727.1 or HMPREF9605_RS07460 or HMPREF9605_RS08115

5. Dihydroxyacetone phosphotransferase, EC 2.7.1.121
   glycerone + Phosphoenolpyruvate -> Dihydroxyacetone phosphate + Pyruvate  (cytosol)
   Genes: HMPREF9605_RS00175 or HMPREF9605_RS00175 or HMPREF9605_RS00180 or HMPREF9605_RS00185

6. D-Lactate Dehydrogenase, EC 1.1.1.28
   D-lactate + NAD+ <-> H+ + NADH + Pyruvate  (cytosol)
   Genes: HMPREF9605_RS08125 or HMPREF9605_RS08125

7. pyruvate formate lyase, EC 2.3.1.54
   CoA + Pyruvate -> Acetyl-CoA + Formate  (cytosol)

8. acetaldehyde dehydrogenase (acetylating), EC 1.2.1.10
   Acetaldehyde + CoA + NAD+ <-> Acetyl-CoA + H+ + NADH  (cytosol)

9. Acetyl-CoA:carbon-dioxide ligase (ADP-forming), EC 6.4.1.2
   Acetyl-CoA + Carboxybiotin-carboxyl-carrier protein -> Holocarboxylase (biotin covalent bound to Lys residue of apoC) + Malonyl-CoA  (cytosol)
   Genes: HMPREF9605_RS05335 and HMPREF9605_RS05335

10. Pyruvate-flavodoxin oxidoreductase (EC 1.2.7.-), EC 1.2.7.1
   Acetyl-CoA + CO2 + Reduced ferredoxin <-> CoA + Oxidized ferredoxin + H+ + Pyruvate  (cytosol)
   Genes: HMPREF9605_RS09900

11. pyruvate oxidase, EC 1.2.2.2
   H2O + Pyruvate + Ubiquinone-8 -> Acetate + CO2 + Ubiquinol-8  (cytosol)
   Genes: HMPREF9605_RS06245

12. acetate kinase, EC 2.7.2.1
   Acetate + ATP <-> Acetyl phosphate + ADP  (cytosol)

13. phosphotransacetylase, EC 2.3.1.8
   Acetyl-CoA + phosphate <-> Acetyl phosphate + CoA  (cytosol)

14. Pyrophosphate:acetate phosphotransferase
   Acetate + Diphosphate -> Acetyl phosphate + phosphate  (cytosol)
   Genes: WP_002515151.1 or HMPREF9605_RS00545

15. pyruvate oxidase, EC 1.2.3.3
   H+ + O2 + phosphate + Pyruvate -> Acetyl phosphate + CO2 + Hydrogen peroxide  (cytosol)
   Genes: WP_002516994.1

16. D-Lactate dehydrogenase irreversible, EC 1.1.2.4, 1.1.2.5
   2 Ferricytochrome c + D-lactate -> 2 Ferrocytochrome C + 2 H+ + Pyruvate  (cytosol)
   Genes: HMPREF9605_RS08125

17. S lactate acetaldehyde lyase formate forming
   L-lactate -> Acetaldehyde + Formate  (cytosol)
   Genes: HMPREF9605_RS03510 or HMPREF9605_RS07505

18. D-lactate dehydrogenase, EC 1.1.2.4
   D-lactate + Ubiquinone-8 -> Pyruvate + Ubiquinol-8  (cytosol)
   Genes: HMPREF9605_RS08125

19. L-Lactate dehydrogenase, irreversible
   2 Ferricytochrome c + L-lactate -> 2 Ferrocytochrome C + 2 H+ + Pyruvate  (cytosol)
   Genes: HMPREF9605_RS01905 or HMPREF9605_RS10635 or HMPREF9605_RS00155 or WP_002529933.1

20. L-Lactate dehydrogenase (ubiquinone), EC 1.1.2.3
   L-lactate + Ubiquinone-8 -> Pyruvate + Ubiquinol-8  (cytosol)
   Genes: HMPREF9605_RS00155 or WP_002529933.1 or HMPREF9605_RS01905 or HMPREF9605_RS10635

21. L-Lactate dehydrogenase (menaquinone), EC 1.1.2.3
   L-lactate + Menaquinone 8 -> Menaquinol 8 + Pyruvate  (cytosol)
   Genes: HMPREF9605_RS00155 or WP_002529933.1 or HMPREF9605_RS01905 or HMPREF9605_RS10635

Genes: WP_002516030.1, HMPREF9605_RS05335, HMPREF9605_RS03435, WP_002516775.1, HMPREF9605_RS03735, WP_002515577.1, HMPREF9605_RS10575, HMPREF9605_RS02815, WP_002529727.1, HMPREF9605_RS07460, HMPREF9605_RS08115, HMPREF9605_RS00175, HMPREF9605_RS00180, HMPREF9605_RS00185, HMPREF9605_RS08125, HMPREF9605_RS03510, HMPREF9605_RS07505, HMPREF9605_RS01905, HMPREF9605_RS10635, HMPREF9605_RS00155, WP_002529933.1, HMPREF9605_RS09900, HMPREF9605_RS06245, WP_002515151.1, HMPREF9605_RS00545, WP_002516994.1

Subsystem: Pyruvate metabolism